VITAMIN B2 METABOLISM in an organism or community that the file does not name
Subsystem of reduced_model_S30 (LewisLabUCSD/iCHO3K), a genome-scale metabolic model of an organism or community that the file does not name. It holds 3 reactions and 3 genes.

1. Ferroxidase, EC 1.16.3.1
   4 H+ + o2 + 4 iron (fe2+) → 2 h2o + 4 iron (fe3+)  (cytosol)
   Genes: Heph

2. acid phosphatase (FMN), EC 3.1.3.102, 3.1.3.2
   h2o + fmn c17h19n4o9p → phosphate + riboflavin c17h20n4o6  (cytosol)
   Genes: Acp1

3. riboflavin kinase, EC 2.7.1.26
   atp c10h12n5o13p3 + riboflavin c17h20n4o6 → H+ + adp c10h12n5o10p2 + fmn c17h19n4o9p  (cytosol)
   Genes: Rfk

Genes: Acp1, Heph, Rfk